AGORA2 Vibrio parahaemolyticus AN 5034: Propanoate metabolism
Organism: Vibrio parahaemolyticus AN 5034
16 reactions and 46 genes.

reaction | equation | compartment | EC | gene rule | PMID
2HBO: 2-Hydroxybutyrate:NAD+ Oxidoreductase | 2-Hydroxybutyrate + NAD+ ⇌ 2-Oxobutanoate + H+ + NADH | cytosol | 1.1.1.27 | VIPARAN5034_RS20290 or VIPARAN5034_RS22220 | -
OBTFL: 2-Oxobutanoate formate lyase | 2-Oxobutanoate + CoA → Formate + Propanoyl-CoA | cytosol | 2.3.1.54 | VIPARAN5034_RS00160 or VIPARAN5034_RS20610 or VIPARAN5034_RS03720 | -
MCITS: 2-Methylcitrate Synthase | H2O + Oxaloacetate + Propanoyl-CoA → 2-methylcitrate(3-) + CoA + H+ | cytosol | 2.3.3.5 | VIPARAN5034_RS01900 or (WP_005479980.1 or VIPARAN5034_RS00595) | -
MCITD: 2-methylcitrate dehydratase | 2-methylcitrate(3-) → (Z)-but-2-ene-1,2,3-tricarboxylate + H2O | cytosol | 4.2.1.79 | VIPARAN5034_RS01895 | -
MICITD: 2-methylisocitrate dehydratase | (Z)-but-2-ene-1,2,3-tricarboxylate + H2O → (2S,3R)-3-hydroxybutane-1,2,3-tricarboxylate | cytosol | 4.2.1.99 | - | -
MCITL2: methylisocitrate lyase | (2S,3R)-3-hydroxybutane-1,2,3-tricarboxylate ⇌ Pyruvate + Succinate | cytosol | 4.1.3.30 | VIPARAN5034_RS01905 or WP_005464610.1 | -
MALCOAPYRCT: Malonyl CoA pyruvate carboxytransferase | Malonyl-CoA + Pyruvate ⇌ Acetyl-CoA + Oxaloacetate | cytosol | - | VIPARAN5034_RS16035 or WP_005478824.1 | -
PYRCT: S 2 Methyl 3 oxopropanoyl CoA pyruvate carboxyltransferase | (S)-methylmalonyl-CoA(5-) + Pyruvate ⇌ Oxaloacetate + Propanoyl-CoA | cytosol | - | VIPARAN5034_RS16035 or WP_005478824.1 | -
PPCOACAT: Propanoyl-CoA:acetyl-CoA C-acyltransferase | choloyl-CoA(4-) + Propanoyl-CoA ⇌ 3alpha,7alpha,12alpha-trihydroxy-24-oxo-5beta-cholestan-26-oyl-CoA(4-) + CoA | cytosol | - | WP_005477857.1 or VIPARAN5034_RS17250 | -
PTA2: Phosphate acetyltransferase | phosphate + Propanoyl-CoA → CoA + Propanoyl phosphate | cytosol | 2.3.1.8 | VIPARAN5034_RS16715 or WP_005461502.1 | -
PPAKr: Propionate kinase | ADP + Propanoyl phosphate ⇌ ATP + Propionate | cytosol | 2.7.2.1 | WP_005461478.1 or VIPARAN5034_RS16720 or WP_005483382.1 or VIPARAN5034_RS06125 | -
ACCOAL: Acetate Coenzyme A Ligase (ADP-Forming) | ATP + CoA + Propionate → ADP + phosphate + Propanoyl-CoA | cytosol | 6.2.1.13 | (WP_005478589.1 or VIPARAN5034_RS14985) and VIPARAN5034_RS01885 | -
ACS2: Acetyl Coenzyme A Synthase (Propionate) | ATP + CoA + Propionate → AMP + Propanoyl-CoA + Diphosphate | cytosol | 6.2.1.17 | VIPARAN5034_RS01885 | -
AACOAT: Acetoacetyl Coenzyme A:Acetate Coa-Transferase | Acetoacetate + ATP + CoA → Acetoacetyl-CoA + AMP + Diphosphate | cytosol | 6.2.1.16 | (VIPARAN5034_RS05960 or WP_005462006.1 or WP_005477268.1 or VIPARAN5034_RS18670) or (unknown gene and (VIPARAN5034_RS02650 or WP_005480577.1 or VIPARAN5034_RS17120 or VIPARAN5034_RS10150 or WP_005464476.1 or VIPARAN5034_RS09255 or WP_005455511.1 or WP_005464637.1 or VIPARAN5034_RS18645 or VIPARAN5034_RS05395 or WP_005481647.1)) | -
BFAPT: ATP:branched-chain-fatty-acid 1-phosphotransferase | ATP + H+ + Isobutyrate, 2-Methylpropanoate ⇌ 2-Methylpropanoyl phosphate + ADP | cytosol | - | WP_005453826.1 or WP_005478552.1 or WP_005464554.1 | -
MMSAD5: 3-Oxopropanoate:NADP+ oxidoreductase (decarboxylating, CoA-acetylating) | CoA + 3-oxopropanoate + NADP+ ⇌ H+ + Malonyl-CoA + NADPH | cytosol | - | VIPARAN5034_RS13635 or WP_005479551.1 or WP_005460137.1 or VIPARAN5034_RS13310 | -

Genes: VIPARAN5034_RS20290, VIPARAN5034_RS22220, VIPARAN5034_RS05960, WP_005462006.1, WP_005477268.1, VIPARAN5034_RS18670, VIPARAN5034_RS02650, WP_005480577.1, VIPARAN5034_RS17120, VIPARAN5034_RS10150, WP_005464476.1, VIPARAN5034_RS09255, WP_005455511.1, WP_005464637.1, VIPARAN5034_RS18645, VIPARAN5034_RS05395, WP_005481647.1, WP_005478589.1, VIPARAN5034_RS14985, VIPARAN5034_RS01885, WP_005453826.1, WP_005478552.1, WP_005464554.1, VIPARAN5034_RS16035, WP_005478824.1, VIPARAN5034_RS01895, VIPARAN5034_RS01905, WP_005464610.1, VIPARAN5034_RS01900, WP_005479980.1, VIPARAN5034_RS00595, VIPARAN5034_RS13635, WP_005479551.1, WP_005460137.1, VIPARAN5034_RS13310, VIPARAN5034_RS00160, VIPARAN5034_RS20610, VIPARAN5034_RS03720, WP_005461478.1, VIPARAN5034_RS16720, WP_005483382.1, VIPARAN5034_RS06125, WP_005477857.1, VIPARAN5034_RS17250, VIPARAN5034_RS16715, WP_005461502.1